A KEGG organism pathway
Organism: Alteromonas mediterranea U4 (Prokaryotes > Bacteria > other Gammaproteobacteria > Alteromonas) (part 8 of 8)
Projected from a reference pathway through KEGG orthologs, so not all of it need apply to this organism.

Further reactions:
- CDP-diacylglycerol <=> Phosphatidylglycerophosphate. CDP-diacylglycerol + sn-Glycerol 3-phosphate <=> CMP + Phosphatidylglycerophosphate (R01801, EC 2.7.8.5). Catalysed by CDP-diacylglycerol---glycerol-3-phosphate 3-phosphatidyltransferase: I607_10290.
- Phosphatidylglycerophosphate <=> Phosphatidylglycerol. Phosphatidylglycerophosphate + H2O <=> Phosphatidylglycerol + Orthophosphate (R02029, EC 3.1.3.27). Catalysed by phosphatidylglycerophosphatase A: I607_12550.
- D-Glucose 6-phosphate <=> D-Glucose. ATP + D-Glucose <=> ADP + D-Glucose 6-phosphate (R00299, EC 2.7.1.2). Catalysed by glucokinase: I607_11475.
- D-Glucose 6-phosphate <=> D-Fructose 6-phosphate (R00771, EC 5.3.1.9). Catalysed by glucose-6-phosphate isomerase: pgi.
- D-Ornithine <=> 5-Amino-2-oxopentanoic acid. D-Ornithine + 2-Oxo acid <=> 5-Amino-2-oxopentanoic acid + D-Amino acid (R02459, EC 2.6.1.21). Catalysed by D-alanine transaminase: I607_10915.
- Lactosylceramide <=> Glucosylceramide. Lactosylceramide + H2O <=> Glucosylceramide + D-Galactose (R03355, EC 3.2.1.23). Catalysed by beta-galactosidase: I607_01120, lacZ, I607_15370.
- Glutathione <=> Cys-Gly. Glutathione + H2O <=> Cys-Gly + L-Glutamate (R00494, EC 3.4.19.13). Catalysed by gamma-glutamyltranspeptidase / glutathione hydrolase: I607_02135, I607_02650, I607_10745.
- Cys-Gly <=> Glycine + L-Cysteine. Cys-Gly + H2O <=> L-Cysteine + Glycine (R00899, EC 3.4.11.2, 3.4.11.23). Catalysed by aminopeptidase N: pepN (I607_09705); PepB aminopeptidase: I607_17320.
- Glutathione <=> (5-L-Glutamyl)-L-amino acid. Glutathione + L-Amino acid <=> Cys-Gly + (5-L-Glutamyl)-L-amino acid (R01262, EC 2.3.2.2). Catalysed by gamma-glutamyltranspeptidase / glutathione hydrolase: I607_02135, I607_02650, I607_10745.
- Glutathione <=> R-S-Glutathione. RX + Glutathione <=> Halide + R-S-Glutathione (R03522, EC 2.5.1.18). Catalysed by glutathione S-transferase: I607_00895, I607_14630, I607_15100, I607_19115.
- R-S-Glutathione <=> R-S-Cysteinylglycine. R-S-Glutathione + H2O <=> R-S-Cysteinylglycine + L-Glutamate (R03916, EC 2.3.2.2). Catalysed by gamma-glutamyltranspeptidase / glutathione hydrolase: I607_02135, I607_02650, I607_10745.
- R-S-Cysteinylglycine <=> S-Substituted L-cysteine. R-S-Cysteinylglycine + H2O <=> S-Substituted L-cysteine + Glycine (R04951, EC 3.4.11.2, 3.4.11.23). Catalysed by aminopeptidase N: pepN; PepB aminopeptidase: I607_17320.
- Glutathione disulfide <=> Glutathione. 2 Glutathione + NADP+ <=> Glutathione disulfide + NADPH + H+ (R00115, EC 1.8.1.7). Catalysed by glutathione reductase (NADPH): I607_17095.
- Glutathione disulfide <=> Glutathione. Hydrogen peroxide + 2 Glutathione <=> Glutathione disulfide + 2 H2O (R00274, EC 1.11.1.9). Catalysed by glutathione peroxidase: I607_09280, I607_10765.
- Glutathione disulfide <=> Glutathione. 2 Glutathione + ROOH <=> Glutathione disulfide + H2O + ROH (R12578, EC 1.11.1.27). Catalysed by glutathione-dependent peroxiredoxin: I607_14495; glutaredoxin/glutathione-dependent peroxiredoxin: I607_00695.
- Peptide <=> L-Proline. Peptide + H2O <=> L-Proline + Peptide (R00135, EC 3.4.11.5). Catalysed by proline iminopeptidase: I607_17250.
- 4-Carboxy-4-hydroxy-2-oxoadipate <=> Oxaloacetate. 4-Carboxy-4-hydroxy-2-oxoadipate <=> Oxaloacetate + Pyruvate (R00350, EC 4.1.3.17). Catalysed by 4-hydroxy-4-methyl-2-oxoglutarate aldolase: I607_17540.
- 4-Hydroxy-2-oxoglutarate <=> Glyoxylate. 4-Hydroxy-2-oxoglutarate <=> Pyruvate + Glyoxylate (R00470, EC 4.1.3.42). Catalysed by 2-dehydro-3-deoxyphosphogluconate aldolase / (4S)-4-hydroxy-2-oxoglutarate aldolase: I607_11470, I607_11625, I607_15830.
- L-Asparagine <=> L-Aspartate. L-Asparagine + H2O <=> L-Aspartate + Ammonia (R00485, EC 3.5.1.1). Catalysed by L-asparaginase: ansA (I607_08595); L-asparaginase / beta-aspartyl-peptidase: I607_07795.
- L-Asparagine <=> L-Aspartate. ATP + L-Aspartate + L-Glutamine + H2O <=> AMP + Diphosphate + L-Asparagine + L-Glutamate (R00578, EC 6.3.5.4). Catalysed by asparagine synthase (glutamine-hydrolysing): asnB (I607_05840), I607_13300.
- ITP <=> IDP. ITP + H2O <=> IDP + Orthophosphate (R00719, EC 3.6.1.73). Catalysed by inosine/xanthosine triphosphatase: I607_18560.
- ITP <=> IMP. ITP + H2O <=> IMP + Diphosphate (R00720, EC 3.6.1.66). Catalysed by XTP/dITP diphosphohydrolase: I607_04290; nucleoside triphosphate diphosphatase: I607_03650.
- ITP <=> IDP. ATP + IDP <=> ADP + ITP (R00722, EC 2.7.4.6). Catalysed by nucleoside-diphosphate kinase: I607_13000.
- Ethanol <=> Acetaldehyde. Ethanol + NADP+ <=> Acetaldehyde + NADPH + H+ (R00746, EC 1.1.1.2). Catalysed by alcohol/geraniol dehydrogenase (NADP+): I607_06915.
- Ethanol <=> Acetaldehyde. Ethanol + NAD+ <=> Acetaldehyde + NADH + H+ (R00754, EC 1.1.1.1). Catalysed by S-(hydroxymethyl)glutathione dehydrogenase / alcohol dehydrogenase: I607_14735.
- Mannitol <=> D-Fructose. Mannitol + NAD+ <=> D-Fructose + NADH + H+ (R00868, EC 1.1.1.67). Catalysed by mannitol 2-dehydrogenase: I607_08135.
- Dolichyl phosphate D-mannose <=> GDP-mannose + Dolichyl phosphate. GDP-mannose + Dolichyl phosphate <=> GDP + Dolichyl phosphate D-mannose (R01009, EC 2.4.1.83). Catalysed by dolichol-phosphate mannosyltransferase: I607_03705.
- D-Ribose <=> D-Ribose 5-phosphate. ATP + D-Ribose <=> ADP + D-Ribose 5-phosphate (R01051, EC 2.7.1.15). Catalysed by ribokinase: I607_14205.
- ADP-ribose <=> D-Ribose 5-phosphate. ADP-ribose + H2O <=> AMP + D-Ribose 5-phosphate (R01054, EC 3.6.1.13, 3.6.1.-). Catalysed by ADP-ribose diphosphatase: I607_03065; ADP compounds hydrolase: nudE (I607_18570).
- O-Acetyl-L-homoserine <=> L-Homocysteine. O-Acetyl-L-homoserine + Hydrogen sulfide <=> L-Homocysteine + Acetate (R01287, EC 2.5.1.49). Catalysed by O-acetylhomoserine (thiol)-lyase: I607_10780, I607_15090.
- 1,4-beta-D-Xylan <=> D-Xylose. D-Xylose + 1,4-beta-D-Xylan <=> 1,4-beta-D-Xylan + H2O (R01433, EC 3.2.1.37). Catalysed by xylan 1,4-beta-xylosidase: I607_15390.
- Cob(I)alamin <=> Cobamide coenzyme. ATP + Cob(I)alamin <=> Triphosphate + Cobamide coenzyme (R01492, EC 2.5.1.17). Catalysed by cob(I)alamin adenosyltransferase: I607_07615.
- Deoxycytidine <=> dCMP. dCMP + H2O <=> Deoxycytidine + Orthophosphate (R01664, EC 3.1.3.89). Catalysed by 5'-deoxynucleotidase: I607_10980, I607_11035, I607_11375.
- Pyridoxal <=> Pyridoxamine. Pyridoxamine + H2O + Oxygen <=> Pyridoxal + Ammonia + Hydrogen peroxide (R01710, EC 1.4.3.5). Catalysed by pyridoxamine 5'-phosphate oxidase: I607_08055, I607_12635.
- Pyridoxal <=> Pyridoxine. Pyridoxine + Oxygen <=> Pyridoxal + Hydrogen peroxide (R01711, EC 1.4.3.5). Catalysed by pyridoxamine 5'-phosphate oxidase: I607_08055, I607_12635.
- (R)-S-Lactoylglutathione <=> (R)-Lactate. (R)-S-Lactoylglutathione + H2O <=> Glutathione + (R)-Lactate (R01736, EC 3.1.2.6). Catalysed by hydroxyacylglutathione hydrolase: I607_11765, I607_16240.
- O-Acetyl-L-homoserine <=> L-Homoserine. Acetyl-CoA + L-Homoserine <=> CoA + O-Acetyl-L-homoserine (R01776, EC 2.3.1.31). Catalysed by homoserine O-acetyltransferase/O-succinyltransferase: I607_06695; homoserine O-succinyltransferase/O-acetyltransferase: I607_05185.
- D-Glucosamine <=> D-Glucosamine 6-phosphate. ATP + D-Glucosamine <=> ADP + D-Glucosamine 6-phosphate (R01961, EC 2.7.1.8). Catalysed by glucosamine kinase: I607_14150.
- O-Acetyl-L-homoserine <=> L-Homocysteine. O-Acetyl-L-homoserine + Thiosulfate + Thioredoxin + H+ <=> L-Homocysteine + Sulfite + Thioredoxin disulfide + Acetate (R02026). Catalysed by O-acetylhomoserine (thiol)-lyase: I607_10780, I607_15090.
- Imidazole-4-acetaldehyde <=> Imidazole-4-acetate. Imidazole-4-acetaldehyde + NAD+ + H2O <=> Imidazole-4-acetate + NADH + H+ (R04065, EC 1.2.1.3). Catalysed by aldehyde dehydrogenase (NAD+): I607_02635.
- Arachidonate <=> Phosphatidylcholine. Phosphatidylcholine + H2O <=> 1-Acyl-sn-glycero-3-phosphocholine + Arachidonate (R01317, EC 3.1.1.4). Catalysed by phospholipase A1/A2: I607_12910; TAG lipase / steryl ester hydrolase / phospholipase A2 / LPA acyltransferase: I607_12140.
- Nicotinamide D-ribonucleotide <=> NAD+. NAD+ + H2O <=> AMP + Nicotinamide D-ribonucleotide (R00103, EC 3.6.1.22, 3.6.1.9). Catalysed by NAD+ diphosphatase: I607_17775; nucleoside triphosphate diphosphatase: I607_03650.
- Nicotinamide D-ribonucleotide <=> NAD+. ATP + Nicotinamide D-ribonucleotide <=> Diphosphate + NAD+ (R00137, EC 2.7.7.18). Catalysed by nicotinate-nucleotide adenylyltransferase: I607_08645.
- Nicotinamide D-ribonucleotide <=> Nicotinate D-ribonucleotide. Nicotinamide D-ribonucleotide + H2O <=> Nicotinate D-ribonucleotide + Ammonia (R02322, EC 3.5.1.42). Catalysed by nicotinamide-nucleotide amidase: I607_04360.
- Deoxycytidine <=> Deoxyuridine. Deoxycytidine + H2O <=> Deoxyuridine + Ammonia (R02485, EC 3.5.4.5). Catalysed by cytidine deaminase: I607_09005.
- Deoxyuridine <=> dUMP. ATP + Deoxyuridine <=> ADP + dUMP (R02099, EC 2.7.1.21). Catalysed by thymidine kinase: I607_13475.
- Deoxyuridine <=> dUMP. dUMP + H2O <=> Deoxyuridine + Orthophosphate (R02102, EC 3.1.3.89). Catalysed by 5'-deoxynucleotidase: I607_10980, I607_11035, I607_11375.
- (R)-S-Lactoylglutathione <=> Methylglyoxal. (R)-S-Lactoylglutathione <=> Glutathione + Methylglyoxal (R02530, EC 4.4.1.5). Catalysed by lactoylglutathione lyase: I607_05755, I607_13675.
- beta-D-Fructose 6-phosphate <=> alpha-D-Glucose 6-phosphate. alpha-D-Glucose 6-phosphate <=> beta-D-Fructose 6-phosphate (R02740, EC 5.3.1.9). Catalysed by glucose-6-phosphate isomerase: pgi.
- 2-Deoxy-D-ribose 5-phosphate <=> Deoxyribose. 2-Deoxy-D-ribose 5-phosphate + ADP <=> Deoxyribose + ATP (R02750, EC 2.7.1.15). Catalysed by ribokinase: I607_14205.
- 3-Oxoacyl-[acyl-carrier protein] <=> (3R)-3-Hydroxyacyl-[acyl-carrier protein]. (3R)-3-Hydroxyacyl-[acyl-carrier protein] + NADP+ <=> 3-Oxoacyl-[acyl-carrier protein] + NADPH + H+ (R02767, EC 1.1.1.100). Catalysed by 3-oxoacyl-[acyl-carrier protein] reductase: I607_08015.
- (3R)-3-Hydroxyacyl-[acyl-carrier protein] <=> trans-2,3-Dehydroacyl-[acyl-carrier protein]. (3R)-3-Hydroxyacyl-[acyl-carrier protein] <=> trans-2,3-Dehydroacyl-[acyl-carrier protein] + H2O (R10208, EC 4.2.1.59). Catalysed by 3-hydroxyacyl-[acyl-carrier protein] dehydratase / trans-2-decenoyl-[acyl-carrier protein] isomerase: I607_09770; 3-hydroxyacyl-[acyl-carrier-protein] dehydratase: fabZ.
- UDP-N-acetylmuramoyl-L-alanine <=> UDP-N-acetylmuramoyl-L-alanyl-D-glutamate. ATP + UDP-N-acetylmuramoyl-L-alanine + D-Glutamate <=> ADP + Orthophosphate + UDP-N-acetylmuramoyl-L-alanyl-D-glutamate (R02783, EC 6.3.2.9). Catalysed by UDP-N-acetylmuramoylalanine--D-glutamate ligase: I607_14410.
- UDP-N-acetylmuramoyl-L-alanyl-gamma-D-glutamyl-L-lysine <=> UDPMurNAc(oyl-L-Ala-D-gamma-Glu-L-Lys-D-Ala-D-Ala). ATP + UDP-N-acetylmuramoyl-L-alanyl-gamma-D-glutamyl-L-lysine + D-Alanyl-D-alanine <=> ADP + Orthophosphate + UDPMurNAc(oyl-L-Ala-D-gamma-Glu-L-Lys-D-Ala-D-Ala) (R04573, EC 6.3.2.10). Catalysed by UDP-N-acetylmuramoyl-tripeptide--D-alanyl-D-alanine ligase: I607_14420.
- UDPMurNAc(oyl-L-Ala-D-gamma-Glu-L-Lys-D-Ala-D-Ala) <=> MurAc(oyl-L-Ala-D-gamma-Glu-L-Lys-D-Ala-D-Ala)-diphospho-undecaprenol. UDPMurNAc(oyl-L-Ala-D-gamma-Glu-L-Lys-D-Ala-D-Ala) + di-trans,poly-cis-Undecaprenyl phosphate <=> UMP + MurAc(oyl-L-Ala-D-gamma-Glu-L-Lys-D-Ala-D-Ala)-diphospho-undecaprenol (R05629, EC 2.7.8.13). Catalysed by phospho-N-acetylmuramoyl-pentapeptide-transferase: I607_14415.
- MurAc(oyl-L-Ala-D-gamma-Glu-L-Lys-D-Ala-D-Ala)-diphospho-undecaprenol <=> Undecaprenyl-diphospho-N-acetylmuramoyl-(N-acetylglucosamine)-L-alanyl-gamma-D-glutamyl-L-lysyl-D-alanyl-D-alanine. MurAc(oyl-L-Ala-D-gamma-Glu-L-Lys-D-Ala-D-Ala)-diphospho-undecaprenol + UDP-N-acetyl-alpha-D-glucosamine <=> Undecaprenyl-diphospho-N-acetylmuramoyl-(N-acetylglucosamine)-L-alanyl-gamma-D-glutamyl-L-lysyl-D-alanyl-D-alanine + UDP (R05662, EC 2.4.1.227). Catalysed by UDP-N-acetylglucosamine--N-acetylmuramyl-(pentapeptide) pyrophosphoryl-undecaprenol N-acetylglucosamine transferase: murG.
- XTP <=> Xanthosine 5'-phosphate. XTP + H2O <=> Xanthosine 5'-phosphate + Diphosphate (R02720, EC 3.6.1.66). Catalysed by XTP/dITP diphosphohydrolase: I607_04290.
- Pantetheine <=> Pantetheine 4'-phosphate. ATP + Pantetheine <=> ADP + Pantetheine 4'-phosphate (R02971, EC 2.7.1.33). Catalysed by type III pantothenate kinase: I607_16595.
- Leukotriene B4 <=> Leukotriene A4. Leukotriene A4 + H2O <=> Leukotriene B4 (R03057, EC 3.3.2.6). Catalysed by leukotriene-A4 hydrolase: I607_04085.
- N-Formyl-L-aspartate <=> L-Aspartate. N-Formyl-L-aspartate + H2O <=> Formate + L-Aspartate (R00526, EC 3.5.1.15). Catalysed by aspartoacylase: I607_14350.
- UDP-N-acetylmuramoyl-L-alanine <=> UDP-N-acetylmuramate. ATP + UDP-N-acetylmuramate + L-Alanine <=> ADP + Orthophosphate + UDP-N-acetylmuramoyl-L-alanine (R03193, EC 6.3.2.8). Catalysed by UDP-N-acetylmuramate--alanine ligase: murC (I607_14395).
- 4-Trimethylammoniobutanal <=> 4-Trimethylammoniobutanoate. 4-Trimethylammoniobutanal + NAD+ + H2O <=> 4-Trimethylammoniobutanoate + NADH + H+ (R03283, EC 1.2.1.3). Catalysed by aldehyde dehydrogenase (NAD+): I607_02635.
- Cyanate <=> Carbamate. Cyanate + H+ + HCO3- <=> CO2 + Carbamate (R03546, EC 4.2.1.104). Catalysed by cyanate lyase: I607_07010.
- Carbamate <=> Carbamoyl phosphate. ATP + Carbamate <=> ADP + Carbamoyl phosphate (R01395, EC 6.3.5.5). Catalysed by carbamoyl-phosphate synthase large subunit: carB; carbamoyl-phosphate synthase small subunit: I607_06760.
- L-Selenocysteine <=> L-Alanine + Hydrogen selenide. L-Selenocysteine + Reduced acceptor <=> Hydrogen selenide + L-Alanine + Acceptor (R03599, EC 4.4.1.16). Catalysed by cysteine desulfurase / selenocysteine lyase: I607_13020.
- Linoleate <=> Phosphatidylcholine. Phosphatidylcholine + H2O <=> 1-Acyl-sn-glycero-3-phosphocholine + Linoleate (R07064, EC 3.1.1.4). Catalysed by phospholipase A1/A2: I607_12910; TAG lipase / steryl ester hydrolase / phospholipase A2 / LPA acyltransferase: I607_12140.
- Glutaminyl-tRNA <=> L-Glutamine. ATP + L-Glutamine + tRNA(Gln) <=> AMP + Diphosphate + Glutaminyl-tRNA (R03652, EC 6.1.1.18). Catalysed by glutaminyl-tRNA synthetase: I607_09230.
- Phylloquinone <=> Phylloquinol. Phylloquinone + NADH + H+ <=> Phylloquinol + NAD+ (R03816, EC 1.6.5.2). Catalysed by NAD(P)H dehydrogenase (quinone): I607_10580.
- 3-Hydroxyisovaleryl-CoA <=> 3-Methylcrotonyl-CoA. 3-Hydroxyisovaleryl-CoA <=> 3-Methylcrotonyl-CoA + H2O (R04137, EC 4.2.1.17). Catalysed by 3-hydroxyacyl-CoA dehydrogenase / enoyl-CoA hydratase / 3-hydroxybutyryl-CoA epimerase: fadJ.
- (2S,3S)-3-Hydroxy-2-methylbutanoyl-CoA <=> 2-Methylacetoacetyl-CoA. (2S,3S)-3-Hydroxy-2-methylbutanoyl-CoA + NAD+ <=> 2-Methylacetoacetyl-CoA + NADH + H+ (R04203, EC 1.1.1.35). Catalysed by 3-hydroxyacyl-CoA dehydrogenase / enoyl-CoA hydratase / 3-hydroxybutyryl-CoA epimerase: fadJ.
- (2S,3S)-3-Hydroxy-2-methylbutanoyl-CoA <=> 2-Methylbut-2-enoyl-CoA. (2S,3S)-3-Hydroxy-2-methylbutanoyl-CoA <=> 2-Methylbut-2-enoyl-CoA + H2O (R04204, EC 4.2.1.17). Catalysed by 3-hydroxyacyl-CoA dehydrogenase / enoyl-CoA hydratase / 3-hydroxybutyryl-CoA epimerase: fadJ.
- 2-Methylbut-2-enoyl-CoA <=> (S)-2-Methylbutanoyl-CoA. (S)-2-Methylbutanoyl-CoA + Acceptor <=> 2-Methylbut-2-enoyl-CoA + Reduced acceptor (R03172, EC 1.3.8.7). Catalysed by acyl-CoA dehydrogenase: I607_00560, I607_11085.
- O-1-Alk-1-enyl-2-acyl-sn-glycero-3-phosphoethanolamine <=> 2-Acyl-1-(1-alkenyl)-sn-glycero-3-phosphate. O-1-Alk-1-enyl-2-acyl-sn-glycero-3-phosphoethanolamine + H2O <=> 2-Acyl-1-(1-alkenyl)-sn-glycero-3-phosphate + Ethanolamine (R07385, EC 3.1.4.4). Catalysed by phospholipase D1/2: I607_15880.
- 5-Hydroxyindoleacetaldehyde <=> 5-Hydroxyindoleacetate. 5-Hydroxyindoleacetaldehyde + NAD+ + H2O <=> 5-Hydroxyindoleacetate + H+ + NADH (R04903, EC 1.2.1.3). Catalysed by aldehyde dehydrogenase (NAD+): I607_02635.
- L-Selenocystathionine <=> Selenohomocysteine. L-Selenocystathionine + H2O <=> Selenohomocysteine + Ammonia + Pyruvate (R04941, EC 4.4.1.13). Catalysed by cysteine-S-conjugate beta-lyase: I607_10305, I607_15175.
- Selenohomocysteine <=> L-Selenomethionine. Selenohomocysteine + 5-Methyltetrahydropteroyltri-L-glutamate <=> L-Selenomethionine + Tetrahydropteroyltri-L-glutamate (R09365, EC 2.1.1.13, 2.1.1.14). Catalysed by 5-methyltetrahydrofolate--homocysteine methyltransferase: I607_05195; 5-methyltetrahydropteroyltriglutamate--homocysteine methyltransferase: I607_11210.
- L-Selenomethionine <=> Selenomethionyl-tRNA(Met). ATP + L-Selenomethionine + tRNA(Met) <=> AMP + Diphosphate + Selenomethionyl-tRNA(Met) (R04773, EC 6.1.1.10). Catalysed by methionyl-tRNA synthetase: metG (I607_11750).
- Ethanol <=> Acetaldehyde. Ethanol + 2 Ferricytochrome c <=> 2 Ferrocytochrome c + Acetaldehyde + 2 H+ (R05198, EC 1.1.2.8). Catalysed by alcohol dehydrogenase (cytochrome c): I607_15570.
- trans-3-Chloroacrylic acid <=> trans-3-Chloroallyl aldehyde. trans-3-Chloroallyl aldehyde + H2O <=> trans-3-Chloroacrylic acid + 2 H+ (R05237, EC 1.2.1.3). Catalysed by aldehyde dehydrogenase (NAD+): I607_02635.
- trans-3-Chloroallyl aldehyde <=> trans-3-Chloro-2-propene-1-ol. trans-3-Chloro-2-propene-1-ol + NAD+ <=> trans-3-Chloroallyl aldehyde + NADH + H+ (R05233, EC 1.1.1.1). Catalysed by S-(hydroxymethyl)glutathione dehydrogenase / alcohol dehydrogenase: I607_14735.
- trans-3-Chloro-2-propene-1-ol <=> trans-1,3-Dichloropropene. trans-1,3-Dichloropropene + H2O <=> trans-3-Chloro-2-propene-1-ol + Hydrochloric acid (R05367, EC 3.8.1.5). Catalysed by haloalkane dehalogenase: I607_08090.
- cis-3-Chloroacrylic acid <=> cis-3-Chloroallyl aldehyde. cis-3-Chloroallyl aldehyde + H2O <=> cis-3-Chloroacrylic acid + 2 H+ (R05238, EC 1.2.1.3). Catalysed by aldehyde dehydrogenase (NAD+): I607_02635.
- cis-3-Chloroallyl aldehyde <=> cis-3-Chloro-2-propene-1-ol. cis-3-Chloro-2-propene-1-ol + NAD+ <=> cis-3-Chloroallyl aldehyde + NADH + H+ (R05234, EC 1.1.1.1). Catalysed by S-(hydroxymethyl)glutathione dehydrogenase / alcohol dehydrogenase: I607_14735.
- cis-3-Chloro-2-propene-1-ol <=> cis-1,3-Dichloropropene. cis-1,3-Dichloropropene + H2O <=> cis-3-Chloro-2-propene-1-ol + Hydrochloric acid (R05368, EC 3.8.1.5). Catalysed by haloalkane dehalogenase: I607_08090.
- Chloroacetic acid <=> Chloroacetaldehyde. Chloroacetaldehyde + NAD+ + H2O <=> Chloroacetic acid + NADH + H+ (R05286, EC 1.2.1.3). Catalysed by aldehyde dehydrogenase (NAD+): I607_02635.
- Chloroacetaldehyde <=> 2-Chloroethanol. 2-Chloroethanol + 2 Ferricytochrome c <=> Chloroacetaldehyde + 2 Ferrocytochrome c + 2 H+ (R05285, EC 1.1.2.8). Catalysed by alcohol dehydrogenase (cytochrome c): I607_15570.
- 2-Chloroethanol <=> 1,2-Dichloroethane. 1,2-Dichloroethane + H2O <=> 2-Chloroethanol + Hydrochloric acid (R05284, EC 3.8.1.5). Catalysed by haloalkane dehalogenase: I607_08090.
- Chloroacetic acid <=> Glycolate. Chloroacetic acid + H2O <=> Glycolate + Hydrochloric acid (R05287, EC 3.8.1.2). Catalysed by 2-haloacid dehalogenase: I607_01860, I607_07960.
- Reduced riboflavin <=> Riboflavin. Reduced riboflavin + NADP+ <=> Riboflavin + NADPH + H+ (R05707, EC 1.5.1.41). Catalysed by NAD(P)H-flavin reductase: fre.
- 1-(1-Alkenyl)-sn-glycero-3-phosphoethanolamine <=> O-1-Alk-1-enyl-2-acyl-sn-glycero-3-phosphoethanolamine. O-1-Alk-1-enyl-2-acyl-sn-glycero-3-phosphoethanolamine + H2O <=> 1-(1-Alkenyl)-sn-glycero-3-phosphoethanolamine + Carboxylate (R07379, EC 3.1.1.4). Catalysed by phospholipase A1/A2: I607_12910; TAG lipase / steryl ester hydrolase / phospholipase A2 / LPA acyltransferase: I607_12140.
- Reduced riboflavin <=> Riboflavin. Reduced riboflavin + NAD+ <=> Riboflavin + NADH + H+ (R09750, EC 1.5.1.41). Catalysed by NAD(P)H-flavin reductase: fre.
- Linamarin <=> Acetone cyanohydrin. Linamarin + H2O <=> Acetone cyanohydrin + beta-D-Glucose (R10040, EC 3.2.1.21). Catalysed by beta-glucosidase: I607_17915; beta-glucosidase: I607_17925.
- (S)-2-Aminobutanoate <=> 2-Oxobutanoate. (S)-2-Aminobutanoate + 2-Oxoglutarate <=> 2-Oxobutanoate + L-Glutamate (R10991, EC 2.6.1.42). Catalysed by branched-chain amino acid aminotransferase: I607_01945.
- (S)-2-Aminobutanoate <=> gamma-L-Glutamyl-L-2-aminobutyrate. ATP + L-Glutamate + (S)-2-Aminobutanoate <=> ADP + Orthophosphate + gamma-L-Glutamyl-L-2-aminobutyrate (R10993, EC 6.3.2.2). Catalysed by glutamate---cysteine ligase: I607_05640.
- gamma-L-Glutamyl-L-2-aminobutyrate <=> Ophthalmate. ATP + gamma-L-Glutamyl-L-2-aminobutyrate + Glycine <=> ADP + Orthophosphate + Ophthalmate (R10994, EC 6.3.2.3). Catalysed by glutathione synthase: I607_14565.
- Oxamate <=> Oxalate. Oxamate + H2O <=> Oxalate + Ammonia (R11617, EC 3.5.1.126). Catalysed by oxamate amidohydrolase: I607_07370.
- H. pylori KDO2-lipid IVA <=> Stearoyl-KDO2-lipid IVA. Octadecanoyl-[acyl-carrier protein] + H. pylori KDO2-lipid IVA <=> Stearoyl-KDO2-lipid IVA + Acyl-carrier protein (R12193, EC 2.3.1.-). Catalysed by Kdo2-lipid IVA lauroyltransferase/acyltransferase: I607_13440.
- Acyl-[acyl-carrier protein] <=> Acyl phosphate. Acyl-[acyl-carrier protein] + Orthophosphate <=> Acyl phosphate + Acyl-carrier protein (R12240, EC 2.3.1.274). Catalysed by phosphate acyltransferase: I607_08000.
- Daidzin <=> Daidzein. Daidzin + H2O <=> Daidzein + beta-D-Glucose (R13051, EC 3.2.1.21). Catalysed by beta-glucosidase: I607_17915; beta-glucosidase: I607_17925.
- Acyl-[acyl-carrier protein] + Malonyl-[acyl-carrier protein] <=> 3-Oxoacyl-[acyl-carrier protein] + CO2 + Acyl-carrier protein (R02768, EC 2.3.1.179, 2.3.1.41). Catalysed by 3-oxoacyl-[acyl-carrier-protein] synthase I: I607_11970; 3-oxoacyl-[acyl-carrier-protein] synthase II: I607_08025.
- 1,3,4,6-Tetrachloro-1,4-cyclohexadiene + H2O <=> 2,4,5-Trichloro-2,5-cyclohexadiene-1-ol + Hydrochloric acid (R05369, EC 3.8.1.5). Catalysed by haloalkane dehalogenase: I607_08090.
- 2,4,5-Trichloro-2,5-cyclohexadiene-1-ol + H2O <=> 2,5-Dichloro-2,5-cyclohexadiene-1,4-diol + Hydrochloric acid (R05370, EC 3.8.1.5). Catalysed by haloalkane dehalogenase: I607_08090.

Other genes on the map:
- I607_10110: cbb3-type cytochrome c oxidase subunit I [K00404; EC 7.1.1.9]
- I607_10115: cbb3-type cytochrome c oxidase subunit II [K00405]
- I607_10125: cytochrome c oxidase, cbb3-type subunit III [K00406]
- I607_10120: cytochrome c oxidase subunit CcoQ [K00407]
- I607_03750: Ubiquinol-cytochrome [K00411; EC 7.1.1.8]
- I607_03755: ubiquinol-cytochrome c reductase, cytochrome [K00412]
- I607_03760: cytochrome c1 [K00413]
- I607_17950: cyd operon protein YbgTEB3 [K00424; EC 7.1.1.7]
- I607_15960: delta-9 fatty acid desaturase [K00507; EC 1.14.19.1]
- I607_19160: F0F1 ATP synthase subunit [K02108]
- I607_19150: F0F1 ATP synthase subunit [K02109]
- I607_19155: F0F1 ATP synthase subunit [K02110]
- I607_19140: F0F1 ATP synthase subunit alpha [K02111; EC 7.1.2.2, 7.2.2.1]
- I607_19130: F0F1 ATP synthase subunit beta [K02112; EC 7.1.2.2, 7.2.2.1]
- I607_19145: ATP synthase F1 subunit delta [K02113]
- I607_19125: F0F1 ATP synthase subunit epsilon [K02114]
- I607_19135: F0F1 ATP synthase subunit gamma [K02115]
- I607_18765: cytochrome [K02258]
- I607_18770: cytochrome c oxidase subunit I [K02274; EC 7.1.1.9]
- I607_18775: cytochrome c oxidase, subunit II [K02275; EC 7.1.1.9]
- I607_18760: cytochrome c oxidase subunit III [K02276; EC 7.1.1.9]
- I607_18255: cytochrome o ubiquinol oxidase subunit III [K02299]
- I607_18250: cytochrome o ubiquinol oxidase protein [K02300]
- I607_02035: lipopolysaccharide heptosyltransferase-1 [K02841; EC 2.4.99.23]
- I607_14430: peptidoglycan synthetase FtsI [K03587; EC 3.4.16.4]
- I607_18075: respiratory NADH dehydrogenase II [K03885; EC 1.6.5.9]
- I607_02095: penicillin-binding protein 1B [K05365; EC 2.4.99.28, 3.4.16.4]
- I607_02305: bifunctional murein transglycosylase/transpeptidase [K05366; EC 2.4.99.28, 3.4.16.4]
- I607_08630: cell elongation-specific transpeptidase [K05515; EC 3.4.16.4]
- I607_08615: D-alanyl-D-alanine carboxypeptidase [K07258; EC 3.4.16.4]
- I607_05595: fatty acid desaturase [K22769; EC 1.14.19.-]
- I607_05600: putative Oxidoreductase [K22770]
- I607_12195: oxaloacetate tautomerase [K29029; EC 5.3.2.2]

The pathway described above: Metabolic pathways - Alteromonas mediterranea U4
KEGG pathway amal01100

Modules complete in this genome:
- Valine/isoleucine biosynthesis, pyruvate => valine / 2-oxobutanoate => isoleucine (M00019)
- Serine biosynthesis, glycerate-3P => serine (M00020)
- Cysteine biosynthesis, serine => cysteine (M00021)
- Shikimate pathway, phosphoenolpyruvate + erythrose-4P => chorismate (M00022)
- Tryptophan biosynthesis, chorismate => tryptophan (M00023)
- Riboflavin biosynthesis, plants and bacteria, GTP => riboflavin/FMN/FAD (M00125)
- Histidine biosynthesis, PRPP => histidine (M00026)
- De novo purine biosynthesis, PRPP + glutamine => IMP (M00048)
- Adenine ribonucleotide biosynthesis, IMP => ADP,ATP (M00049)
- Guanine ribonucleotide biosynthesis, IMP => GDP,GTP (M00050)
- Pyrimidine ribonucleotide biosynthesis, UMP => UDP/UTP,CDP/CTP (M00052)
- Cytochrome c oxidase, cbb3-type (M00156)
- Deoxyribonucleotide biosynthesis, ADP/GDP/CDP/UDP => dATP/dGTP/dCTP/dUTP (M00053)
- Leucine degradation, leucine => acetoacetate + acetyl-CoA (M00036)
- beta-Oxidation, acyl-CoA synthesis (M00086)
- Glucuronate degradation, glucuronate => pyruvate + glyceraldehyde-3P (M00061)
- CMP-KDO biosynthesis, ribulose-5P => CMP-KDO (M00063)
- Cytochrome bd ubiquinol oxidase (M00153)
- Histidine degradation, histidine => N-formiminoglutamate => glutamate (M00045)
- Succinate dehydrogenase, prokaryotes (M00149)
- Citrate cycle, first carbon oxidation, oxaloacetate => 2-oxoglutarate (M00010)
- Citrate cycle, second carbon oxidation, 2-oxoglutarate => oxaloacetate (M00011)
- Glyoxylate cycle (M00012)
- Glycolysis, core module involving three-carbon compounds (M00002)
- Gluconeogenesis, oxaloacetate => fructose-6P (M00003)
- Pentose phosphate pathway (Pentose phosphate cycle) (M00004)
- PRPP biosynthesis, ribose-5P => PRPP (M00005)
- Pentose phosphate pathway, oxidative phase, glucose-6P => ribulose-5P (M00006)
- Glycolysis (Embden-Meyerhof pathway), glucose => pyruvate (M00001)
- NAD biosynthesis, aspartate => quinolinate => NAD (M00115)
- Ubiquinone biosynthesis, prokaryotes, chorismate (+ polyprenyl-PP) => ubiquinol (M00117)
- Glutathione biosynthesis, glutamate => glutathione (M00118)
- Pentose phosphate pathway, non-oxidative phase, fructose-6P => ribose-5P (M00007)
- Entner-Doudoroff pathway, glucose-6P => glyceraldehyde-3P + pyruvate (M00008)
- Citrate cycle (TCA cycle, Krebs cycle) (M00009)
- Proline biosynthesis, glutamate => proline (M00015)
- Lysine biosynthesis, succinyl-DAP pathway, aspartate => lysine (M00016)
- Threonine biosynthesis, aspartate => homoserine => threonine (M00018)
- Coenzyme A biosynthesis, pantothenate => CoA (M00120)
- Heme biosynthesis, plants and bacteria, glutamate => heme (M00121)
- Biotin biosynthesis, pimeloyl-ACP/CoA => biotin (M00123)
- Pyridoxal phosphate biosynthesis, erythrose-4P => pyridoxal-P (M00124)
- Assimilatory sulfate reduction, sulfate => H2S (M00176)
- Cytochrome bc1 complex respiratory unit (M00151)
- Cytochrome c oxidase, prokaryotes (M00155)
- UDP-Glc biosynthesis, Glc => UDP-Glc (M00549)
- Betaine biosynthesis, choline => betaine (M00555)
- Glycine cleavage system (M00621)
- Galactose degradation, Leloir pathway, galactose => alpha-D-glucose-1P (M00632)
- Cytochrome o ubiquinol oxidase (M00417)
- UDP-Gal biosynthesis, Gal => UDP-Gal (M00554)
- Isoleucine biosynthesis, threonine => 2-oxobutanoate => isoleucine (M00570)
- F-type ATPase, prokaryotes and chloroplasts (M00157)
- Phosphate acetyltransferase-acetate kinase pathway, acetyl-CoA => acetate (M00579)
- Leucine biosynthesis, 2-oxoisovalerate => 2-oxoisocaproate (M00432)
- Fatty acid biosynthesis, initiation (M00082)
- Fatty acid biosynthesis, elongation (M00083)
- CAM (Crassulacean acid metabolism), dark (M00168)
- Pyruvate oxidation, pyruvate => acetyl-CoA (M00307)
- beta-Oxidation (M00087)
- Arginine biosynthesis, ornithine => arginine (M00844)
- Siroheme biosynthesis, glutamyl-tRNA => siroheme (M00846)
- Glycogen degradation, glycogen => glucose-6P (M00855)
- dTDP-L-Rha biosynthesis, Glc-1P => dTDP-L-Rha (M00793)
- Glycogen biosynthesis, glucose-1P => glycogen/starch (M00854)
- Lipoic acid biosynthesis, plants and bacteria, octanoyl-ACP => dihydrolipoyl-E2/H (M00881)
- Molybdenum cofactor biosynthesis, GTP => molybdenum cofactor (M00880)
- Pyrimidine degradation, uracil => 3-hydroxypropanoate (M00939)
- Guanine ribonucleotide degradation, GMP => Urate (M00959)
- UDP-GlcNAc biosynthesis, prokaryotes, Fru-6P => UDP-GlcNAc (M00909)
- UDP-MurNAc biosynthesis, Fru-6P => UDP-MurNAc (M00995)
- UDP-GlcA/GalA biosynthesis, UDP-Glc => UDP-GlcA => UDP-GalA (M00999)
- Methylcitrate cycle (M00982)
- GDP-Man biosynthesis, Fru-6P => GDP-Man (M01000)

Related pathways:
- Glycolysis / Gluconeogenesis; Citrate cycle (TCA cycle); Pentose phosphate pathway; Pentose and glucuronate interconversions; Fructose and mannose metabolism; Galactose metabolism; Ascorbate and aldarate metabolism; Fatty acid biosynthesis; Fatty acid degradation; Ubiquinone and other terpenoid-quinone biosynthesis; Oxidative phosphorylation; Arginine biosynthesis; Purine metabolism; Pyrimidine metabolism; Alanine, aspartate and glutamate metabolism; Glycine, serine and threonine metabolism; Monobactam biosynthesis; Cysteine and methionine metabolism; Valine, leucine and isoleucine degradation; Valine, leucine and isoleucine biosynthesis; Lysine biosynthesis; Lysine degradation; Arginine and proline metabolism; Carbapenem biosynthesis; Histidine metabolism; Tyrosine metabolism; Phenylalanine metabolism; Chlorocyclohexane and chlorobenzene degradation; Benzoate degradation; Tryptophan metabolism; Phenylalanine, tyrosine and tryptophan biosynthesis; Novobiocin biosynthesis; beta-Alanine metabolism; Taurine and hypotaurine metabolism; Selenocompound metabolism; Cyanoamino acid metabolism; D-Amino acid metabolism; Glutathione metabolism; Starch and sucrose metabolism; Other glycan degradation; Amino sugar and nucleotide sugar metabolism; Streptomycin biosynthesis; Polyketide sugar unit biosynthesis; Acarbose and validamycin biosynthesis; Lipopolysaccharide biosynthesis; O-Antigen nucleotide sugar biosynthesis; O-Antigen repeat unit biosynthesis; Exopolysaccharide biosynthesis; Peptidoglycan biosynthesis; Teichoic acid biosynthesis; Glycerolipid metabolism; Inositol phosphate metabolism; Glycerophospholipid metabolism; Ether lipid metabolism; Arachidonic acid metabolism; alpha-Linolenic acid metabolism; Pyruvate metabolism; Toluene degradation; Chloroalkane and chloroalkene degradation; Naphthalene degradation; Aminobenzoate degradation; Glyoxylate and dicarboxylate metabolism; Nitrotoluene degradation; Propanoate metabolism; Styrene degradation; Butanoate metabolism; C5-Branched dibasic acid metabolism; One carbon pool by folate; Methane metabolism; Carbon fixation by Calvin cycle; Other carbon fixation pathways; Thiamine metabolism; Riboflavin metabolism; Vitamin B6 metabolism; Nicotinate and nicotinamide metabolism; Pantothenate and CoA biosynthesis; Biotin metabolism; Lipoic acid metabolism; Folate biosynthesis; Porphyrin metabolism; Terpenoid backbone biosynthesis; Limonene degradation; Pinene, camphor and geraniol degradation; Nitrogen metabolism; Sulfur metabolism; Caprolactam degradation; Degradation of flavonoids; Biosynthesis of various plant secondary metabolites; Biosynthesis of unsaturated fatty acids
